Pentose phosphate pathway in Gardnerella vaginalis
Subsystem of 2702.154 (emmamglass/Gardnerella_Pangenome), a genome-scale metabolic model of Gardnerella vaginalis. It holds 17 reactions and 23 genes.
The model file names no subsystems; reactions are grouped by the subsystem or pathway that their identifiers have in BiGG, VMH, KEGG or MetaCyc, so a group may be only a fragment of its pathway.
The model names genes by KEGG entries, such as gvh:HMPREF9231_0149. These are probably homologs, not this organism's own genes.

1. Ribokinase (rxn33469_c), EC 2.7.1.15
   ATP + D-Ribose <=> ADP + H+ + ribose-5-phosphate  (cytosol)
   Genes: gvh:HMPREF9231_0149 or gvg:HMPREF0421_21161 or mbj:KQ51_01759 or phau:PH4a_17015 or gvh:HMPREF9231_0080

2. 5-phosphoribose pyrophosphorylase (rxn38273_c), EC 2.7.6.1
   ribose-5-phosphate + ATP <=> AMP + H+ + PRPP  (cytosol)
   Genes: gvh:HMPREF9231_0708 or gvg:HMPREF0421_21160

3. 5-phosphoribose isomerase (rxn38284_c), EC 5.3.1.6
   ribose-5-phosphate <=> D-Ribulose5-phosphate  (cytosol)
   Genes: gvh:HMPREF9231_1170

4. Phosphogluconate Dehydrogenase (Decarboxylating) (rxn38009_c), EC 1.1.1.351, 1.1.1.44
   6-Phospho-D-gluconate + NADP <=> D-Ribulose5-phosphate + NADPH + CO2  (cytosol)
   Genes: gvh:HMPREF9231_0192 or gvg:HMPREF0421_20299 or snu:SPNA45_01674

5. Erythrose-4-Phosphate Epimerase (rxn28146_c), EC 5.1.3.1
   D-Ribulose5-phosphate <=> D-Xylulose5-phosphate  (cytosol)
   Genes: gvg:HMPREF0421_20813

6. Transketolase (rxn34273_c), EC 2.2.1.1
   D-Xylulose5-phosphate + alpha-D-Ribose 5-phosphate <=> Sedoheptulose7-phosphate + Glyceraldehyde3-phosphate  (cytosol)
   Genes: gvg:HMPREF0421_20791

7. D-Fructose 6-phosphate:D-glyceraldehyde-3-phosphate glycolaldehyde transferase (rxn27536_c), EC 2.2.1.1
   D-Xylulose5-phosphate + D-Erythrose4-phosphate <=> Glyceraldehyde3-phosphate + 6-O-phosphonato-beta-D-fructofuranose  (cytosol)
   Genes: gvg:HMPREF0421_20791

8. Transaldolase (rxn33318_c), EC 2.2.1.2
   Glyceraldehyde3-phosphate + Sedoheptulose7-phosphate <=> D-fructose-6-phosphate + D-Erythrose4-phosphate  (cytosol)
   Genes: gvg:HMPREF0421_20790

9. 2-Deoxy-D-Ribose-5-Phosphate Acetaldehyde-Lyase (D-Glyceraldehyde-3-Phosphate-Forming) (rxn00784_c), EC 4.1.2.4
   deoxyribose-5-phosphate <=> Acetaldehyde + Glyceraldehyde3-phosphate  (cytosol)
   Genes: gvh:HMPREF9231_0152

10. D-Arabino-Hex-3-Ulose-6-Phosphate Isomerase (rxn16622_c), EC 5.3.1.27
   D-arabino-6-Phospho-hex-3-ulose <=> 6-O-phosphonato-beta-D-fructofuranose  (cytosol)
   Genes: gvg:HMPREF0421_21239

11. D-Xylulose 5-Phosphate D-Glyceraldehyde-3-Phosphate-Lyase (Adding Phosphate; Acetyl-Phosphate-Forming) (rxn01187_c), EC 4.1.2.22, 4.1.2.9
   Phosphate + D-Xylulose5-phosphate => H2O + Glyceraldehyde3-phosphate + Acetylphosphate  (cytosol)
   Genes: gvg:HMPREF0421_20576

12. Phosphoglucomutase (rxn34262_c), EC 5.4.2.2, 5.4.2.7
   Ribose 1-phosphate <=> alpha-D-Ribose 5-phosphate  (cytosol)
   Genes: jaz:YQ44_22100 or stur:STURON_00823 or gvh:HMPREF9231_1168

13. 2-Deoxy-D-ribose 1-phosphate 1,5-phosphomutase (rxn01986_c), EC 5.4.2.7
   deoxyribose-1-phosphate <=> deoxyribose-5-phosphate  (cytosol)
   Genes: jaz:YQ44_22100

14. Deoxyribokinase (rxn01987_c), EC 2.7.1.15
   deoxyribose-5-phosphate + ADP + H+ <=> Thyminose + ATP  (cytosol)
   Genes: gvh:HMPREF9231_0149 or gvg:HMPREF0421_21161 or mbj:KQ51_01759 or phau:PH4a_17015 or gvh:HMPREF9231_0080

15. 6-phosphoglucose dehydrogenase (rxn38115_c), EC 1.1.1.49
   NADP + beta-D-Glucose 6-phosphate <=> NADPH + H+ + 6-phospho-D-glucono-1-5-lactone  (cytosol)
   Genes: gvg:HMPREF0421_21326

16. 6-Phosphogluconolactonase (rxn19018_c), EC 3.1.1.31
   6-phospho-D-glucono-1-5-lactone + H2O <=> H+ + 6-Phospho-D-gluconate  (cytosol)
   Genes: gvg:HMPREF0421_21328

17. Gluconokinase (rxn34226_c), EC 2.7.1.12
   GLCN + ATP <=> ADP + H+ + 6-Phospho-D-gluconate  (cytosol)
   Genes: gvg:HMPREF0421_20297